One subsystem of Path2Models BMID000000140457, a genome-scale metabolic model of Clavibacter michiganensis subsp. sepedonicus (strain ATCC 33113 / JCM 9667): 3 reactions and 3 genes.
The model assigns no subsystems; reactions are grouped by the KEGG pathway of their KEGG reaction, so a group may be only a fragment of its pathway. Arrows are two-way because the pipeline did not curate directions.

- H(+) + NADH(2-) + dioxygen + toluene ⇌ toluene-cis-1,2-dihydrodiol + NAD(+) in the intracellular. toluene,NADH:oxygen oxidoreductase (1,2-hydroxylating) (EC 1.14.12.11), encoded by CMS_RS09755 [CMS_1973].
- H2O + 3-Chloro-2-methyldienelactone ⇌ H(+) + 3-chloro-2-methyl-maleylacetate in the intracellular. dienelactone hydrolase (EC 3.1.1.45), encoded by CMS_RS08840 [CMS_1783] or CMS_RS15045 [CMS_3057].
- H2O + 2-chloro-5-methyl-dienelactone ⇌ H(+) + 2-chloro-5-methyl-maleylacetate in the intracellular. dienelactone hydrolase (EC 3.1.1.-, 3.1.1.45), encoded by CMS_RS08840 [CMS_1783] or CMS_RS15045 [CMS_3057].

Genes: CMS_RS09755, CMS_RS08840, CMS_RS15045

Subsystem: Toluene degradation